A KEGG organism pathway
Organism: Cronobacter sakazakii ES15 (Prokaryotes > Bacteria > Enterobacteria > Cronobacter) (part 2 of 3)
The steps and any description are KEGG's general ones. This genome's genes are matched to them by orthology.

[Reaction sequence 14]
(11) all-trans-zeta-Carotene <=> all-trans-Neurosporene. all-trans-zeta-Carotene + Reduced acceptor + Oxygen <=> all-trans-Neurosporene + 2 H2O + Acceptor (R04798, EC 1.3.99.26, 1.3.99.28, 1.3.99.31). Catalysed by phytoene desaturase: crtI.
(12) all-trans-Neurosporene <=> Lycopene. all-trans-Neurosporene + Reduced acceptor + Oxygen <=> Lycopene + Acceptor + 2 H2O (R04800, EC 1.3.99.26, 1.3.99.31). Catalysed by phytoene desaturase: crtI.

[Reaction sequence 15]
(1) L-Valine <=> 3-Methyl-2-oxobutanoic acid. Reaction R01214 (ilvE), as in step 5 of reaction sequence 2.
(2) 3-Methyl-2-oxobutanoic acid <=> 2-Dehydropantoate. 5,10-Methylenetetrahydrofolate + 3-Methyl-2-oxobutanoic acid + H2O <=> Tetrahydrofolate + 2-Dehydropantoate (R01226, EC 2.1.2.11). Catalysed by 3-methyl-2-oxobutanoate hydroxymethyltransferase: panB (ES15_3187).
(3) 2-Dehydropantoate <=> (R)-Pantoate. (R)-Pantoate + NADP+ <=> 2-Dehydropantoate + NADPH + H+ (R02472, EC 1.1.1.169). Catalysed by 2-dehydropantoate 2-reductase: panE (ES15_2960).
(4) New starting compound: L-Aspartate <=> beta-Alanine. L-Aspartate <=> beta-Alanine + CO2 (R00489, EC 4.1.1.11). Catalysed by aspartate 1-decarboxylase: panD (ES15_3189).
(5) (R)-Pantoate + beta-Alanine <=> Pantothenate. ATP + (R)-Pantoate + beta-Alanine <=> AMP + Diphosphate + Pantothenate (R02473, EC 6.3.2.1). Catalysed by pantoate--beta-alanine ligase: panC (ES15_3188).

[Reaction sequence 16]
(1) 3-Methyl-2-oxobutanoic acid + Acetyl-CoA <=> alpha-Isopropylmalate. alpha-Isopropylmalate + CoA <=> Acetyl-CoA + 3-Methyl-2-oxobutanoic acid + H2O (R01213, EC 2.3.3.13). Catalysed by 2-isopropylmalate synthase: ES15_3247.
(2) alpha-Isopropylmalate <=> (2R,3S)-3-Isopropylmalate. alpha-Isopropylmalate <=> 2-Isopropylmaleate + H2O (R03968, EC 4.2.1.33). Catalysed by 3-isopropylmalate/(R)-2-methylmalate dehydratase large subunit: ES15_3249; 3-isopropylmalate/(R)-2-methylmalate dehydratase small subunit: ES15_3250. Then: (2R,3S)-3-Isopropylmalate <=> 2-Isopropylmaleate + H2O (R04001, EC 4.2.1.33). Catalysed by 3-isopropylmalate/(R)-2-methylmalate dehydratase large subunit: ES15_3249; 3-isopropylmalate/(R)-2-methylmalate dehydratase small subunit: ES15_3250.
(3) (2R,3S)-3-Isopropylmalate => 4-Methyl-2-oxopentanoate. (2R,3S)-3-Isopropylmalate + NAD+ <=> (2S)-2-Isopropyl-3-oxosuccinate + NADH + H+ (R04426, EC 1.1.1.85). Catalysed by 3-isopropylmalate dehydrogenase: ES15_3248. Then: 4-Methyl-2-oxopentanoate + CO2 <=> (2S)-2-Isopropyl-3-oxosuccinate (R01652). Non-enzymatic.

[Reaction sequence 17]
(1) Chorismate <=> Prephenate (R01715, EC 5.4.99.5). Catalysed by chorismate mutase / prephenate dehydratase: pheA (ES15_0936); chorismate mutase / prephenate dehydrogenase: tyrA (ES15_0934).
(2) Prephenate <=> Phenylpyruvate. Prephenate <=> Phenylpyruvate + H2O + CO2 (R01373, EC 4.2.1.51). Catalysed by chorismate mutase / prephenate dehydratase: pheA.
(3) Phenylpyruvate <=> L-Phenylalanine. L-Phenylalanine + 2-Oxoglutarate <=> Phenylpyruvate + L-Glutamate (R00694, EC 2.6.1.1, 2.6.1.57, 2.6.1.9). Catalysed by aspartate aminotransferase: aspC (ES15_2511); histidinol-phosphate aminotransferase: hisC; aromatic-amino-acid transaminase: tyrB (ES15_0419).

[Reaction sequence 18]
(1) Dimethylallyl diphosphate + Isopentenyl diphosphate <=> Geranyl diphosphate. Dimethylallyl diphosphate + Isopentenyl diphosphate <=> Diphosphate + Geranyl diphosphate (R01658, EC 2.5.1.1). Catalysed by farnesyl diphosphate synthase: ES15_2964; geranylgeranyl diphosphate synthase, type II: crtE (ES15_0622).
(2) Geranyl diphosphate + Isopentenyl diphosphate <=> trans,trans-Farnesyl diphosphate. Geranyl diphosphate + Isopentenyl diphosphate <=> Diphosphate + trans,trans-Farnesyl diphosphate (R02003, EC 2.5.1.10). Catalysed by farnesyl diphosphate synthase: ES15_2964; geranylgeranyl diphosphate synthase, type II: crtE.
(3) trans,trans-Farnesyl diphosphate + Isopentenyl diphosphate <=> Geranylgeranyl diphosphate. trans,trans-Farnesyl diphosphate + Isopentenyl diphosphate <=> Diphosphate + Geranylgeranyl diphosphate (R02061, EC 2.5.1.29). Catalysed by geranylgeranyl diphosphate synthase, type II: crtE.

[Reaction sequence 19]
(1) L-Serine <=> O-Acetyl-L-serine. L-Serine + Acetyl-CoA <=> O-Acetyl-L-serine + CoA (R00586, EC 2.3.1.30). Catalysed by serine O-acetyltransferase: cysE (ES15_0094).
(2) O-Acetyl-L-serine + Hydrogen sulfide <=> L-Cysteine. O-Acetyl-L-serine + Hydrogen sulfide <=> L-Cysteine + Acetate (R00897, EC 2.5.1.47). Catalysed by cysteine synthase: cysK1 (ES15_1098), cysK2 (ES15_2933).

[Reaction sequence 20 (genes listed for only part of it)]
(1) L-Aspartate <=> 4-Phospho-L-aspartate. Reaction R00480 (lysC, ES15_3313, metL), as in step 1 of reaction sequence 13.
(2) 4-Phospho-L-aspartate <=> L-Aspartate 4-semialdehyde. Reaction R02291 (asd1), as in step 2 of reaction sequence 13.
(3) L-Aspartate 4-semialdehyde <=> (2S,4S)-4-Hydroxy-2,3,4,5-tetrahydrodipicolinate. L-Aspartate 4-semialdehyde + Pyruvate <=> (2S,4S)-4-Hydroxy-2,3,4,5-tetrahydrodipicolinate + H2O (R10147, EC 4.3.3.7). Catalysed by 4-hydroxy-tetrahydrodipicolinate synthase: dapA (ES15_1042).
(4) (2S,4S)-4-Hydroxy-2,3,4,5-tetrahydrodipicolinate <=> 2,3,4,5-Tetrahydrodipicolinate. 2,3,4,5-Tetrahydrodipicolinate + NAD+ + H2O <=> (2S,4S)-4-Hydroxy-2,3,4,5-tetrahydrodipicolinate + NADH + H+ (R04198, EC 1.17.1.8). Catalysed by 4-hydroxy-tetrahydrodipicolinate reductase: ES15_3280. Alternatively: 2,3,4,5-Tetrahydrodipicolinate + NADP+ + H2O <=> (2S,4S)-4-Hydroxy-2,3,4,5-tetrahydrodipicolinate + NADPH + H+ (R04199, EC 1.17.1.8). Catalysed by 4-hydroxy-tetrahydrodipicolinate reductase: ES15_3280.
(5) 2,3,4,5-Tetrahydrodipicolinate <=> LL-2,6-Diaminoheptanedioate. Reaction R07613. No gene is listed for this step.
(6) LL-2,6-Diaminoheptanedioate <=> meso-2,6-Diaminoheptanedioate (R02735, EC 5.1.1.7). Catalysed by diaminopimelate epimerase: dapF (ES15_3680).
(7) meso-2,6-Diaminoheptanedioate <=> L-Lysine. meso-2,6-Diaminoheptanedioate <=> L-Lysine + CO2 (R00451, EC 4.1.1.20). Catalysed by diaminopimelate decarboxylase: lysA (ES15_0731).

[Reaction sequence 21 (genes listed for only part of it)]
(1) Ammonia <=> L-Glutamine. ATP + L-Glutamate + Ammonia <=> ADP + Orthophosphate + L-Glutamine (R00253, EC 6.3.1.2). Catalysed by glutamine synthetase: glnA (ES15_0027).
(2) L-Glutamine <=> Carbamoyl phosphate. 2 ATP + L-Glutamine + HCO3- + H2O <=> 2 ADP + Orthophosphate + L-Glutamate + Carbamoyl phosphate (R00575, EC 6.3.5.5). Catalysed by carbamoyl-phosphate synthase large subunit: ES15_3278; carbamoyl-phosphate synthase small subunit: ES15_3279.
(3) Carbamoyl phosphate <=> L-Citrulline. Carbamoyl phosphate + L-Ornithine <=> Orthophosphate + L-Citrulline (R01398, EC 2.1.3.3). Catalysed by ornithine carbamoyltransferase: ES15_3432, ES15_3436.
(4) L-Citrulline <=> N-(L-Arginino)succinate. ATP + L-Citrulline + L-Aspartate <=> AMP + Diphosphate + N-(L-Arginino)succinate (R01954, EC 6.3.4.5). Catalysed by argininosuccinate synthase: argG (ES15_3724).
(5) N-(L-Arginino)succinate <=> L-Arginine. N-(L-Arginino)succinate <=> Fumarate + L-Arginine (R01086, EC 4.3.2.1). Catalysed by argininosuccinate lyase: argH (ES15_3723).
(6) L-Arginine <=> CO2 + Ammonia. Reaction R13308. No gene is listed for this step.

[Reaction sequence 22 (genes listed for only part of it)]
(1) D-Glucose 1-phosphate <=> ADP-glucose. ATP + D-Glucose 1-phosphate <=> Diphosphate + ADP-glucose (R00948, EC 2.7.7.27). Catalysed by glucose-1-phosphate adenylyltransferase: glgC (ES15_0242).
(2) ADP-glucose <=> Amylose. ADP-glucose + Amylose <=> ADP + Amylose (R02421, EC 2.4.1.21). Catalysed by starch synthase: glgA (ES15_0243).
(3) Amylose <=> Starch (R02110, EC 2.4.1.18). Catalysed by 1,4-alpha-glucan branching enzyme: glgB (ES15_0240).
(4) Starch <=> Maltodextrin. Reaction R11261. No gene is listed for this step.
(5) Maltodextrin <=> 1-alpha-D-[(1->4)-alpha-D-Glucosyl](n-1)-alpha-D-glucopyranoside. Reaction R01824. No gene is listed for this step.
(6) 1-alpha-D-[(1->4)-alpha-D-Glucosyl](n-1)-alpha-D-glucopyranoside <=> alpha,alpha-Trehalose. Reaction R11256. No gene is listed for this step.

[Reaction sequence 23 (genes listed for only part of it)]
(1) D-Glucose 1-phosphate <=> dTDP-glucose. dTTP + D-Glucose 1-phosphate <=> Diphosphate + dTDP-glucose (R02328, EC 2.7.7.24). Catalysed by glucose-1-phosphate thymidylyltransferase: rfbA (ES15_1417).
(2) dTDP-glucose <=> dTDP-4-oxo-6-deoxy-D-glucose. dTDP-glucose <=> dTDP-4-oxo-6-deoxy-D-glucose + H2O (R06513, EC 4.2.1.46). Catalysed by dTDP-glucose 4,6-dehydratase: rfbB (ES15_1416).
(3) dTDP-4-oxo-6-deoxy-D-glucose <=> dTDP-4-dehydro-beta-L-rhamnose. Reaction R06514. No gene is listed for this step.
(4) dTDP-4-dehydro-beta-L-rhamnose <=> dTDP-L-rhamnose. Reaction R02777. No gene is listed for this step.

[Reaction sequence 24 (genes listed for only part of it)]
(1) Lycopene <=> gamma-Carotene (R05341, EC 5.5.1.19). Catalysed by lycopene beta-cyclase: crtY (ES15_0619).
(2) gamma-Carotene <=> beta-Carotene (R03824, EC 5.5.1.19). Catalysed by lycopene beta-cyclase: crtY.
(3) beta-Carotene <=> beta-Cryptoxanthin. Reaction R07558. No gene is listed for this step.
(4) beta-Cryptoxanthin <=> Zeaxanthin. Reaction R07559. No gene is listed for this step.

[Further reactions]
3-Oxo-OPC8-CoA <=> OPC6-CoA. OPC6-CoA + Acetyl-CoA <=> CoA + 3-Oxo-OPC8-CoA (R07891, EC 2.3.1.16). Catalysed by acetyl-CoA acyltransferase: fadA1 (ES15_1138), fadA2 (ES15_3646).
3-Oxo-OPC6-CoA <=> OPC4-CoA. OPC4-CoA + Acetyl-CoA <=> CoA + 3-Oxo-OPC6-CoA (R07895, EC 2.3.1.16). Catalysed by acetyl-CoA acyltransferase: fadA1, fadA2.
3-Oxo-OPC4-CoA <=> (+)-7-Isojasmonic acid CoA. (+)-7-Isojasmonic acid CoA + Acetyl-CoA <=> CoA + 3-Oxo-OPC4-CoA (R07899, EC 2.3.1.16). Catalysed by acetyl-CoA acyltransferase: fadA1, fadA2.
Acetyl-CoA <=> Acetoacetyl-CoA. 2 Acetyl-CoA <=> CoA + Acetoacetyl-CoA (R00238, EC 2.3.1.16, 2.3.1.9). Catalysed by acetyl-CoA C-acetyltransferase: atoB (ES15_0718); acetyl-CoA acyltransferase: fadA1, fadA2.
trans-Anhydromevalonate 5-phosphate <=> Isopentenyl phosphate. trans-Anhydromevalonate 5-phosphate <=> Isopentenyl phosphate + CO2 (R12895, EC 4.1.1.126). Catalysed by flavin prenyltransferase: ubiX1, ubiX2.
2-Phosphoglycolate <=> Glycolate. 2-Phosphoglycolate + H2O <=> Glycolate + Orthophosphate (R01334, EC 3.1.3.18). Catalysed by phosphoglycolate phosphatase: ES15_0285.
Hydrogen peroxide <=> Oxygen. 2 Hydrogen peroxide <=> Oxygen + 2 H2O (R00009, EC 1.11.1.6). Catalysed by catalase: katE (ES15_2296).
Glycine <=> L-Serine. 5,10-Methylenetetrahydrofolate + Glycine + H2O <=> Tetrahydrofolate + L-Serine (R00945, EC 2.1.2.1). Catalysed by glycine hydroxymethyltransferase: glyA (ES15_0983).
Hydroxypyruvate <=> D-Glycerate. D-Glycerate + NAD+ <=> Hydroxypyruvate + NADH + H+ (R01388, EC 1.1.1.81). Catalysed by glyoxylate/hydroxypyruvate/2-ketogluconate reductase: ES15_0144; glyoxylate/hydroxypyruvate reductase: ghrA (ES15_2445).
Hydroxypyruvate <=> D-Glycerate. D-Glycerate + NADP+ <=> Hydroxypyruvate + NADPH + H+ (R01392, EC 1.1.1.79, 1.1.1.81). Catalysed by glyoxylate/hydroxypyruvate/2-ketogluconate reductase: ES15_0144; glyoxylate/hydroxypyruvate reductase: ghrA.
Glycine <=> Ammonia. Glycine + Tetrahydrofolate + NAD+ <=> 5,10-Methylenetetrahydrofolate + Ammonia + CO2 + NADH + H+ (R01221, EC 1.4.1.27). Catalysed by glycine cleavage system P protein (glycine dehydrogenase): gcvP (ES15_0700); dihydrolipoyl dehydrogenase: lpd (ES15_3206); glycine cleavage system T protein (aminomethyltransferase): gcvT (ES15_0698); glycine cleavage system H protein: ES15_0699.
3,4-Dihydroxy-L-phenylalanine <=> 4,5-seco-Dopa. 3,4-Dihydroxy-L-phenylalanine + Oxygen <=> 4,5-seco-Dopa (R08836, EC 1.13.11.-). Catalysed by 4,5-DOPA dioxygenase extradiol: ES15_0643.
D-Fructose 6-phosphate <=> D-Mannose 6-phosphate. D-Mannose 6-phosphate <=> D-Fructose 6-phosphate (R00772, EC 5.3.1.8). Catalysed by mannose-6-phosphate isomerase: ES15_1863, manA (ES15_2120).
D-Mannose 6-phosphate <=> D-Mannose 1-phosphate (R01818, EC 5.4.2.8). Catalysed by phosphomannomutase: manB1 (ES15_1408).
D-Mannose 1-phosphate <=> GDP-mannose. GTP + D-Mannose 1-phosphate <=> Diphosphate + GDP-mannose (R00885, EC 2.7.7.13). Catalysed by mannose-1-phosphate guanylyltransferase: manC (ES15_1407).
Anthraniloyl-CoA <=> 2-Methylquinolin-4-ol. Anthraniloyl-CoA + 2 Malonyl-CoA <=> 2-Methylquinolin-4-ol + 3 CO2 + 3 CoA (R12049, EC 2.3.1.-). Catalysed by acyl carrier protein: ES15_2392.
Indoleglycerol phosphate <=> Indole. Indoleglycerol phosphate <=> Indole + D-Glyceraldehyde 3-phosphate (R02340, EC 4.2.1.20). Catalysed by tryptophan synthase alpha chain: trpA; tryptophan synthase beta chain: trpB.
L-Methionine <=> S-Adenosyl-L-methionine. Orthophosphate + Diphosphate + S-Adenosyl-L-methionine <=> ATP + L-Methionine + H2O (R00177, EC 2.5.1.6). Catalysed by S-adenosylmethionine synthetase: metK (ES15_0674).
delta-Carotene <=> alpha-Carotene (R06962, EC 5.5.1.19). Catalysed by lycopene beta-cyclase: crtY.
Prephenate <=> L-Arogenate. Oxaloacetate + L-Arogenate <=> L-Aspartate + Prephenate (R01731, EC 2.6.1.57). Catalysed by aromatic-amino-acid transaminase: tyrB.
L-Arogenate <=> L-Phenylalanine. L-Arogenate <=> L-Phenylalanine + H2O + CO2 (R00691, EC 4.2.1.51). Catalysed by chorismate mutase / prephenate dehydratase: pheA.
L-Lysine <=> Cadaverine. L-Lysine <=> Cadaverine + CO2 (R00462, EC 4.1.1.18). Catalysed by lysine decarboxylase: ldcC (ES15_3144).
L-Glutamate + L-Cysteine => gamma-L-Glutamyl-L-cysteine. ATP + L-Glutamate + L-Cysteine <=> ADP + Orthophosphate + gamma-L-Glutamyl-L-cysteine (R00894, EC 6.3.2.2). Catalysed by glutamate---cysteine ligase: gshA (ES15_0831).
trans,trans-Farnesyl diphosphate <=> di-trans,poly-cis-Undecaprenyl diphosphate. trans,trans-Farnesyl diphosphate + 8 Isopentenyl diphosphate <=> di-trans,poly-cis-Undecaprenyl diphosphate + 8 Diphosphate (R06447, EC 2.5.1.31). Catalysed by undecaprenyl diphosphate synthase: uppS (ES15_3157).
trans,trans-Farnesyl diphosphate <=> all-trans-Octaprenyl diphosphate. trans,trans-Farnesyl diphosphate + 5 Isopentenyl diphosphate <=> all-trans-Octaprenyl diphosphate + 5 Diphosphate (R09248, EC 2.5.1.90). Catalysed by octaprenyl-diphosphate synthase: ispB (ES15_3531).
Acyl-carrier protein + Malonyl-CoA <=> Malonyl-[acyl-carrier protein]. Malonyl-CoA + Acyl-carrier protein <=> CoA + Malonyl-[acyl-carrier protein] (R01626, EC 2.3.1.39). Catalysed by [acyl-carrier-protein] S-malonyltransferase: fabD (ES15_2394).
Acetyl-CoA <=> Malonyl-CoA. ATP + Acetyl-CoA + HCO3- <=> ADP + Orthophosphate + Malonyl-CoA (R00742, EC 6.4.1.2). Catalysed by acetyl-CoA carboxylase, biotin carboxylase subunit: accC (ES15_3594); acetyl-CoA carboxylase carboxyl transferase subunit alpha: accA (ES15_3146); acetyl-CoA carboxylase carboxyl transferase subunit beta: accD (ES15_1156); acetyl-CoA carboxylase biotin carboxyl carrier protein: accB (ES15_3593).
Acetate <=> Acetyl-CoA. ATP + Acetate + CoA <=> AMP + Diphosphate + Acetyl-CoA (R00235, EC 6.2.1.1). Catalysed by acetyl-CoA synthetase: acs (ES15_0440).
Propanoyl-CoA + Acetyl-CoA <=> 2-Methylacetoacetyl-CoA. Propanoyl-CoA + Acetyl-CoA <=> CoA + 2-Methylacetoacetyl-CoA (R00927, EC 2.3.1.16). Catalysed by acetyl-CoA acyltransferase: fadA1, fadA2.
cis-beta-D-Glucosyl-2-hydroxycinnamate <=> cis-2-Hydroxycinnamate. cis-beta-D-Glucosyl-2-hydroxycinnamate + H2O <=> cis-2-Hydroxycinnamate + D-Glucose (R04998, EC 3.2.1.21). Catalysed by beta-glucosidase: bglX1 (ES15_1350).
Acetaldehyde <=> Acetate. Acetaldehyde + NADP+ + H2O <=> Acetate + NADPH + H+ (R00711, EC 1.2.1.-). Catalysed by aldehyde dehydrogenase: ES15_1865.
Malonyl-CoA <=> Dodecanoyl-[acyl-carrier protein]. Malonyl-CoA + Acetyl-CoA <=> Dodecanoyl-[acyl-carrier protein] (R11671). Catalysed by 3-oxoacyl-[acyl-carrier protein] reductase: fabG (ES15_2393); enoyl-[acyl-carrier protein] reductase I: fabI (ES15_1818); [acyl-carrier-protein] S-malonyltransferase: fabD.
L-Aspartate <=> Oxaloacetate. L-Aspartate + 2-Oxoglutarate <=> Oxaloacetate + L-Glutamate (R00355, EC 2.6.1.1). Catalysed by aspartate aminotransferase: aspC.
Oxaloacetate <=> Phosphoenolpyruvate. ATP + Oxaloacetate <=> ADP + Phosphoenolpyruvate + CO2 (R00341, EC 4.1.1.49). Catalysed by phosphoenolpyruvate carboxykinase (ATP): pckA (ES15_0266).
Pyruvate <=> Phosphoenolpyruvate. ATP + Pyruvate + H2O <=> AMP + Phosphoenolpyruvate + Orthophosphate (R00199, EC 2.7.9.2). Catalysed by pyruvate, water dikinase: ppsA (ES15_2257).
Pyruvate <=> Phosphoenolpyruvate. ATP + Pyruvate <=> ADP + Phosphoenolpyruvate (R00200, EC 2.7.1.40). Catalysed by pyruvate kinase: pyk1 (ES15_1600), pyk2 (ES15_2242).
Pyruvate <=> Acetyl-CoA. Pyruvate + CoA + NAD+ <=> Acetyl-CoA + CO2 + NADH + H+ (R00209, EC 1.2.1.104). Catalysed by pyruvate dehydrogenase E1 component: aceE (ES15_3208); dihydrolipoyl dehydrogenase: lpd; pyruvate dehydrogenase E2 component (dihydrolipoyllysine-residue acetyltransferase): aceF (ES15_3207).
Pyruvate <=> Acetyl-CoA. 2 Reduced ferredoxin + Acetyl-CoA + CO2 + 2 H+ <=> 2 Oxidized ferredoxin + Pyruvate + CoA (R01196, EC 1.2.7.1). Catalysed by pyruvate-ferredoxin/flavodoxin oxidoreductase: nifJ (ES15_1868).
4-Coumarate <=> 4-Hydroxystyrene. 4-Coumarate <=> 4-Hydroxystyrene + CO2 (R02952, EC 4.1.1.102). Catalysed by flavin prenyltransferase: ubiX1, ubiX2.
Sinapyl alcohol <=> Syringyl lignin (R03919, EC 1.11.1.21). Catalysed by catalase-peroxidase: katG (ES15_0652).
L-Tyrosine <=> 3-(4-Hydroxyphenyl)pyruvate. L-Tyrosine + 2-Oxoglutarate <=> 3-(4-Hydroxyphenyl)pyruvate + L-Glutamate (R00734, EC 2.6.1.1, 2.6.1.57, 2.6.1.9). Catalysed by aspartate aminotransferase: aspC; histidinol-phosphate aminotransferase: hisC; aromatic-amino-acid transaminase: tyrB.
Coniferyl alcohol <=> Guaiacyl lignin (R02596, EC 1.11.1.21). Catalysed by catalase-peroxidase: katG.
4-Coumaryl alcohol <=> p-Hydroxyphenyl lignin (R04007, EC 1.11.1.21). Catalysed by catalase-peroxidase: katG.
all-trans-Neurosporene <=> beta-Zeacarotene (R04801, EC 5.5.1.19). Catalysed by lycopene beta-cyclase: crtY.
Dimethylallyl diphosphate <=> tRNA containing 6-isopentenyladenosine. Dimethylallyl diphosphate + tRNA adenine <=> Diphosphate + tRNA containing 6-isopentenyladenosine (R01122, EC 2.5.1.75). Catalysed by tRNA dimethylallyltransferase: miaA (ES15_0483).
Dimethylallyl diphosphate <=> 1-Hydroxy-2-methyl-2-butenyl 4-diphosphate. Dimethylallyl diphosphate + 2 Oxidized ferredoxin + H2O <=> 1-Hydroxy-2-methyl-2-butenyl 4-diphosphate + 2 Reduced ferredoxin + 2 H+ (R08210, EC 1.17.7.4). Catalysed by 4-hydroxy-3-methylbut-2-en-1-yl diphosphate reductase: ES15_3289.
Menaquinone <=> Menaquinol. Menaquinone + H+ + NADH <=> Menaquinol + NAD+ (R02964, EC 1.6.5.2). Catalysed by NAD(P)H dehydrogenase (quinone): ES15_1716; NAD(P)H dehydrogenase (quinone): ES15_2469; NAD(P)H dehydrogenase (quinone): ES15_0518.
Isochorismate <=> (2S,3S)-2,3-Dihydro-2,3-dihydroxybenzoate. Isochorismate + H2O <=> (2S,3S)-2,3-Dihydro-2,3-dihydroxybenzoate + Pyruvate (R03037, EC 3.3.2.1). Catalysed by bifunctional isochorismate lyase / aryl carrier protein: entB (ES15_1067).
(2S,3S)-2,3-Dihydro-2,3-dihydroxybenzoate <=> 2,3-Dihydroxybenzoate. (2S,3S)-2,3-Dihydro-2,3-dihydroxybenzoate + NAD+ <=> 2,3-Dihydroxybenzoate + NADH + H+ (R01505, EC 1.3.1.28). Catalysed by 2,3-dihydro-2,3-dihydroxybenzoate dehydrogenase: entA (ES15_1068).
2,3-Dihydroxybenzoate <=> Enterochelin. 6 ATP + 3 2,3-Dihydroxybenzoate + 3 L-Serine <=> Enterochelin + 6 AMP + 6 Diphosphate (R07644, EC 6.3.2.14). Catalysed by bifunctional isochorismate lyase / aryl carrier protein: entB; enterobactin synthetase component D / holo-[acyl-carrier protein] synthase: entD (ES15_2801); 2,3-dihydroxybenzoate---[aryl-carrier protein] ligase: entE (ES15_1066); L-serine---[L-seryl-carrier protein] ligase: entF (ES15_2797).
Phylloquinol <=> Phylloquinone. Phylloquinone + NADH + H+ <=> Phylloquinol + NAD+ (R03816, EC 1.6.5.2). Catalysed by NAD(P)H dehydrogenase (quinone): ES15_1716; NAD(P)H dehydrogenase (quinone): ES15_2469; NAD(P)H dehydrogenase (quinone): ES15_0518.
(S)-2-Acetolactate <=> (R)-Acetoin. (S)-2-Acetolactate <=> (R)-Acetoin + CO2 (R02948, EC 4.1.1.5). Catalysed by acetolactate decarboxylase: alsD (ES15_1121).
Diacetyl <=> (S)-Acetoin. Diacetyl + NADH + H+ <=> (S)-Acetoin + NAD+ (R09078, EC 1.1.1.304). Catalysed by meso-butanediol dehydrogenase / (S,S)-butanediol dehydrogenase / diacetyl reductase: butA (ES15_1123); meso-butanediol dehydrogenase / (S,S)-butanediol dehydrogenase / diacetyl reductase: ES15_2024.
L-Valine <=> 3-Methyl-2-oxobutanoic acid. L-Valine + Pyruvate <=> 3-Methyl-2-oxobutanoic acid + L-Alanine (R01215, EC 2.6.1.66). Catalysed by valine--pyruvate aminotransferase: avtA (ES15_0126); alanine-synthesizing transaminase: alaA (ES15_1184).
2-Oxoglutarate <=> Succinyl-CoA. 2-Oxoglutarate + CoA + NAD+ <=> Succinyl-CoA + CO2 + NADH + H+ (R08549, EC 1.2.1.105). Catalysed by 2-oxoglutarate dehydrogenase E1 component: sucA (ES15_2704); dihydrolipoyl dehydrogenase: lpd; 2-oxoglutarate dehydrogenase E2 component (dihydrolipoamide succinyltransferase): sucB (ES15_2703).
L-Glutamate <=> 2-Oxoglutarate. 2 L-Glutamate + NADP+ <=> L-Glutamine + 2-Oxoglutarate + NADPH + H+ (R00114, EC 1.4.1.13). Catalysed by glutamate synthase (NADPH) large chain: gltB (ES15_3555); glutamate synthase (NADPH) small chain: gltD (ES15_3556).
L-Glutamate <=> L-Glutamyl 5-phosphate. ATP + L-Glutamate <=> ADP + L-Glutamyl 5-phosphate (R00239, EC 2.7.2.11). Catalysed by glutamate 5-kinase: proB (ES15_3104).
L-Glutamate <=> N-Acetyl-L-glutamate. Acetyl-CoA + L-Glutamate <=> CoA + N-Acetyl-L-glutamate (R00259, EC 2.3.1.1). Catalysed by amino-acid N-acetyltransferase: ES15_0757.
N-Acetyl-L-glutamate <=> N-Acetyl-L-glutamate 5-phosphate. ATP + N-Acetyl-L-glutamate <=> ADP + N-Acetyl-L-glutamate 5-phosphate (R02649, EC 2.7.2.8). Catalysed by acetylglutamate kinase: argB (ES15_3725).
Uroporphyrinogen I <=> Coproporphyrinogen I. Uroporphyrinogen I <=> Coproporphyrinogen I + 4 CO2 (R04972, EC 4.1.1.37). Catalysed by uroporphyrinogen decarboxylase: hemE.
Heme <=> Heme O. Heme + H2O + trans,trans-Farnesyl diphosphate <=> Heme O + Diphosphate (R07411, EC 2.5.1.141). Catalysed by heme o synthase: cyoE (ES15_2957).
3-Phospho-D-glycerate <=> 3-Phospho-D-glyceroyl phosphate. ATP + 3-Phospho-D-glycerate <=> ADP + 3-Phospho-D-glyceroyl phosphate (R01512, EC 2.7.2.3). Catalysed by phosphoglycerate kinase: pgk (ES15_0683).
3-Phospho-D-glycerate <=> 3-Phosphonooxypyruvate. 3-Phospho-D-glycerate + NAD+ <=> 3-Phosphonooxypyruvate + NADH + H+ (R01513, EC 1.1.1.95). Catalysed by D-3-phosphoglycerate dehydrogenase / 2-oxoglutarate reductase: serA (ES15_0690).
L-Serine <=> Pyruvate. L-Serine <=> Pyruvate + Ammonia (R00220, EC 4.3.1.17, 4.3.1.19). Catalysed by L-serine dehydratase: sdaA1 (ES15_0768), sdaA2 (ES15_1641); threonine dehydratase: ilvA (ES15_3708).
L-Serine <=> O-Phospho-L-serine. O-Phospho-L-serine + H2O <=> L-Serine + Orthophosphate (R00582, EC 3.1.3.3). Catalysed by phosphoserine phosphatase: ES15_3340.
O-Phospho-L-serine <=> 3-Phosphonooxypyruvate. O-Phospho-L-serine + 2-Oxoglutarate <=> 3-Phosphonooxypyruvate + L-Glutamate (R04173, EC 2.6.1.52). Catalysed by phosphoserine aminotransferase: serC (ES15_2533).
L-Serine <=> L-Cysteine. L-Serine + Hydrogen sulfide <=> L-Cysteine + H2O (R00891, EC 4.2.1.22). Catalysed by cystathionine beta-synthase: ES15_2857.
L-Serine <=> L-Cystathionine. L-Serine + L-Homocysteine <=> L-Cystathionine + H2O (R01290, EC 4.2.1.22). Catalysed by cystathionine beta-synthase: ES15_2857.
L-Cystathionine <=> L-Cysteine. L-Cystathionine + H2O <=> L-Cysteine + Ammonia + 2-Oxobutanoate (R01001, EC 4.4.1.1). Catalysed by cystathionine gamma-lyase: ES15_2856.
L-Cystathionine <=> L-Homocysteine. L-Cystathionine + H2O <=> L-Homocysteine + Ammonia + Pyruvate (R01286, EC 4.4.1.13). Catalysed by cysteine-S-conjugate beta-lyase: metC (ES15_0569); cysteine-S-conjugate beta-lyase: ES15_1579, malY (ES15_2131).
L-Homocysteine <=> L-Methionine. 5-Methyltetrahydrofolate + L-Homocysteine <=> Tetrahydrofolate + L-Methionine (R00946, EC 2.1.1.13). Catalysed by 5-methyltetrahydrofolate--homocysteine methyltransferase: metH (ES15_0376).
2-(2'-Methylthio)ethylmalic acid <=> 3-(2'-Methylthio)ethylmalic acid (R08620, EC 4.2.1.170). Catalysed by 3-isopropylmalate/(R)-2-methylmalate dehydratase large subunit: ES15_3249.
2-Oxo-5-methylthiopentanoic acid <=> Homomethionine. 2-Oxo-5-methylthiopentanoic acid + L-Amino acid <=> Homomethionine + 2-Oxo acid (R08622, EC 2.6.1.-). Catalysed by branched-chain amino acid aminotransferase: ilvE.
L-Homocysteine <=> L-Methionine. 5-Methyltetrahydropteroyltri-L-glutamate + L-Homocysteine <=> Tetrahydropteroyltri-L-glutamate + L-Methionine (R04405, EC 2.1.1.14). Catalysed by 5-methyltetrahydropteroyltriglutamate--homocysteine methyltransferase: metE2 (ES15_3662).
L-Homocysteine <=> L-Methionine. S-Methyl-L-methionine + L-Homocysteine <=> 2 L-Methionine (R11063, EC 2.1.1.10). Catalysed by homocysteine S-methyltransferase: mmuM (ES15_3023).
D-Glycerate <=> 2-Phospho-D-glycerate. D-Glycerate + ATP <=> 2-Phospho-D-glycerate + ADP (R08572, EC 2.7.1.165). Catalysed by glycerate 2-kinase: glxK (ES15_2879).
2-Phospho-D-glycerate <=> Phosphoenolpyruvate. 2-Phospho-D-glycerate <=> Phosphoenolpyruvate + H2O (R00658, EC 4.2.1.11). Catalysed by enolase 1/2/3: eno (ES15_0782).
2-Phospho-D-glycerate <=> 3-Phospho-D-glycerate (R01518, EC 5.4.2.11, 5.4.2.12). Catalysed by 2,3-bisphosphoglycerate-dependent phosphoglycerate mutase: gpmA (ES15_2681); 2,3-bisphosphoglycerate-independent phosphoglycerate mutase: gpmI (ES15_0089); 2,3-bisphosphoglycerate-dependent phosphoglycerate mutase: ES15_3322.
Ammonia <=> Carbamoyl phosphate. ATP + Ammonia + HCO3- <=> ADP + Carbamoyl phosphate + H2O (R00150, EC 2.7.2.2). Catalysed by carbamate kinase: ES15_3435.
Ammonia <=> L-Glutamine. L-Glutamine + H2O <=> L-Glutamate + Ammonia (R00256, EC 3.5.1.2, 6.3.5.5). Catalysed by glutaminase: glsA (ES15_1972); carbamoyl-phosphate synthase large subunit: ES15_3278; carbamoyl-phosphate synthase small subunit: ES15_3279.
L-Proline <=> (S)-1-Pyrroline-5-carboxylate. L-Proline + NAD+ <=> (S)-1-Pyrroline-5-carboxylate + NADH + H+ (R01248, EC 1.5.1.2). Catalysed by pyrroline-5-carboxylate reductase: proC (ES15_3000).
L-Proline <=> (S)-1-Pyrroline-5-carboxylate. L-Proline + NADP+ <=> (S)-1-Pyrroline-5-carboxylate + NADPH + H+ (R01251, EC 1.5.1.2). Catalysed by pyrroline-5-carboxylate reductase: proC.
L-Proline <=> (S)-1-Pyrroline-5-carboxylate. L-Proline + Quinone <=> (S)-1-Pyrroline-5-carboxylate + Hydroquinone (R01253, EC 1.5.5.2). Catalysed by RHH-type transcriptional regulator, proline utilization regulon repressor / proline dehydrogenase / delta 1-pyrroline-5-carboxylate dehydrogenase: putA (ES15_2459).
ATP + Glycerol <=> ADP + sn-Glycerol 3-phosphate (R00847, EC 2.7.1.30). Catalysed by glycerol kinase: glpK (ES15_3749).
Links Glycerol and Glycerone. Glycerol + NAD+ <=> Glycerone + NADH + H+ (R01034, EC 1.1.1.6). Catalysed by glycerol dehydrogenase: ES15_3402.
ATP + Glycerone <=> ADP + Glycerone phosphate (R01011, EC 2.7.1.29). Catalysed by glycerone kinase: ES15_3420.
Phosphatidate <=> CDP-diacylglycerol. CDP-diacylglycerol + H2O <=> CMP + Phosphatidate (R01797, EC 3.6.1.26). Catalysed by CDP-diacylglycerol pyrophosphatase: cdh (ES15_0102).
CDP-diacylglycerol <=> Phosphatidylserine. CDP-diacylglycerol + L-Serine <=> CMP + Phosphatidylserine (R01800, EC 2.7.8.8). Catalysed by CDP-diacylglycerol---serine O-phosphatidyltransferase: pssA (ES15_0949).
Phosphatidylserine <=> Phosphatidylethanolamine. Phosphatidylserine <=> Phosphatidylethanolamine + CO2 (R02055, EC 4.1.1.65). Catalysed by phosphatidylserine decarboxylase: psd (ES15_0474).
Phosphatidate <=> CDP-diacylglycerol. CTP + Phosphatidate <=> Diphosphate + CDP-diacylglycerol (R01799, EC 2.7.7.41). Catalysed by phosphatidate cytidylyltransferase: cdsA (ES15_3156).
Phosphatidate <=> 1-Acyl-sn-glycerol 3-phosphate. Phosphatidate + CoA <=> 1-Acyl-sn-glycerol 3-phosphate + Acyl-CoA (R02241, EC 2.3.1.51). Catalysed by 1-acyl-sn-glycerol-3-phosphate acyltransferase: plsC (ES15_0657).
1,2-Diacyl-sn-glycerol <=> Phosphatidate. ATP + 1,2-Diacyl-sn-glycerol <=> ADP + Phosphatidate (R02240, EC 2.7.1.107). Catalysed by diacylglycerol kinase (ATP): dgkA (ES15_0407).
Phosphatidylcholine <=> (9Z,12Z,15Z)-Octadecatrienoic acid. Phosphatidylcholine + H2O <=> 1-Acyl-sn-glycero-3-phosphocholine + (9Z,12Z,15Z)-Octadecatrienoic acid (R07859, EC 3.1.1.4). Catalysed by phospholipase A1/A2: pldA (ES15_3670).

Name of this pathway: Biosynthesis of secondary metabolites - Cronobacter sakazakii ES15
KEGG pathway csk01110
